One subsystem of blankName (saracardoso/Metabolic_Models), a genome-scale metabolic model of Homo sapiens: 6 reactions and 3 genes.

1. Phenylalanine Transaminase, Mitochondrial, EC 2.6.1.58
   AKG + phenylalanine ⇌ glutamate + phenylpyruvate  (mitochondria)
   Genes: GOT2 or TAT
   MetaNetX MNXR102631

2. Formation of Phenyl-Lactate, EC 1.1.1.28
   NAD+ + Phenyllactate → H+ + NADH + phenylpyruvate  (cytosol) Closed in the default model.

3. Hydroxylation of 3- (3-Hydroxyphenyl)Propionate, EC 3.1.1.4
   H+ + NADPH + O2 + 3-(3-Hydroxy-Phenyl)Propionate → H2O + NADP+ + 3-(3-Hydroxy-Phenyl)Propionate Hydroxy Derivative  (cytosol)
   Evidence: PMID 11375750

4. Glucuronidation of 3- (3-Hydroxyphenyl)Propionate Hydroxy Derivative
   UDP-glucuronate + 3-(3-Hydroxy-Phenyl)Propionate Hydroxy Derivative → H+ + UDP + 3-(3-Hydroxy-Phenyl)Propionate Hydroxy Derivative Glucuronide  (cytosol)
   Evidence: PMID 11375750

5. Phenylacetate Coenzyme A Ligase, Mitochondrial
   ATP + CoA + phenylacetate → AMP + PPi + phenylacetyl-CoA  (mitochondria) Closed in the default model.

6. Glycine-N-Acetyltransferase
   glycine + phenylacetyl-CoA → CoA + H+ + phenylacetylglycine  (mitochondria)
   Genes: GLYAT
   Evidence: PMID 18854818, 21591676
   Rhea 27853, 27850; MetaNetX MNXR102612 Closed in the default model.

Genes: GOT2, TAT, GLYAT

Subsystem: Phenylalanine metabolism